Pathway: Biosynthesis of cofactors - Plautia stali symbiont (part 1 of 2)
KEGG pathway psts01240
Organism: Plautia stali symbiont (Prokaryotes > Bacteria > Enterobacteria > unclassified Enterobacteriaceae)
Derived from the reference map by orthology, which does not show that the pathway is active here.
Only part of this genome's gene assignments is listed here.
Class: Pathway map

## Heme biosynthesis, plants and bacteria, glutamate => heme (module M00121, complete in this genome)
Step 1: L-Glutamate => L-Glutamyl-tRNA(Glu). tRNA(Glu) + L-Glutamate + ATP <=> L-Glutamyl-tRNA(Glu) + Diphosphate + AMP (R05578, EC 6.1.1.17). Catalysed by glutamyl-tRNA synthetase: E05_18700.
Step 2: L-Glutamyl-tRNA(Glu) => (S)-4-Amino-5-oxopentanoate. L-Glutamyl-tRNA(Glu) + NADPH + H+ <=> (S)-4-Amino-5-oxopentanoate + tRNA(Glu) + NADP+ (R04109, EC 1.2.1.70). Catalysed by glutamyl-tRNA reductase: E05_14230.
Step 3: (S)-4-Amino-5-oxopentanoate => 5-Aminolevulinate. 5-Aminolevulinate <=> (S)-4-Amino-5-oxopentanoate (R02272, EC 5.4.3.8). Catalysed by glutamate-1-semialdehyde 2,1-aminomutase: E05_02850.
Step 4: 5-Aminolevulinate => Porphobilinogen. 2 5-Aminolevulinate <=> Porphobilinogen + 2 H2O (R00036, EC 4.2.1.24). Catalysed by porphobilinogen synthase: E05_45930.
Step 5: Porphobilinogen => Hydroxymethylbilane. 4 Porphobilinogen + H2O <=> Hydroxymethylbilane + 4 Ammonia (R00084, EC 2.5.1.61). Catalysed by hydroxymethylbilane synthase: E05_20610.
Step 6: Hydroxymethylbilane => Uroporphyrinogen III. Hydroxymethylbilane <=> Uroporphyrinogen III + H2O (R03165, EC 4.2.1.75). Catalysed by uroporphyrinogen-III synthase: E05_20620.
Step 7: Uroporphyrinogen III => Coproporphyrinogen III. Uroporphyrinogen III <=> Coproporphyrinogen III + 4 CO2 (R03197, EC 4.1.1.37). Catalysed by uroporphyrinogen decarboxylase: E05_00860.
Step 8: Coproporphyrinogen III => Protoporphyrinogen IX. Coproporphyrinogen III + Oxygen <=> Protoporphyrinogen IX + 2 CO2 + 2 H2O (R03220, EC 1.3.3.3). Catalysed by coproporphyrinogen III oxidase: E05_25680. Alternatively: Coproporphyrinogen III + 2 S-Adenosyl-L-methionine <=> Protoporphyrinogen IX + 2 CO2 + 2 L-Methionine + 2 5'-Deoxyadenosine (R06895, EC 1.3.98.3). Catalysed by oxygen-independent coproporphyrinogen III oxidase: E05_01190.
Step 9: Protoporphyrinogen IX => Protoporphyrin. Protoporphyrinogen IX + 3 Quinone <=> Protoporphyrin + 3 Hydroquinone (R09489, EC 1.3.5.3). Catalysed by menaquinone-dependent protoporphyrinogen oxidase: E05_20100.
Step 10: Protoporphyrin => Heme. Protoporphyrin + Fe2+ <=> Heme + 2 H+ (R00310, EC 4.98.1.1). Catalysed by protoporphyrin/coproporphyrin ferrochelatase: E05_48300.

## Pimeloyl-ACP biosynthesis, BioC-BioH pathway, malonyl-ACP => pimeloyl-ACP (module M00572, complete in this genome)
Step 1: Malonyl-[acyl-carrier protein] => Malonyl-[acp] methyl ester. S-Adenosyl-L-methionine + Malonyl-[acyl-carrier protein] <=> S-Adenosyl-L-homocysteine + Malonyl-[acp] methyl ester (R09543, EC 2.1.1.197). Catalysed by malonyl-CoA O-methyltransferase: E05_08660.
Step 2: Malonyl-[acp] methyl ester => 3-Ketoglutaryl-[acp] methyl ester. Malonyl-[acp] methyl ester + Malonyl-[acyl-carrier protein] <=> 3-Ketoglutaryl-[acp] methyl ester + CO2 + Acyl-carrier protein (R10115, EC 2.3.1.179, 2.3.1.41). Catalysed by 3-oxoacyl-[acyl-carrier-protein] synthase I: E05_22800; 3-oxoacyl-[acyl-carrier-protein] synthase II: fabF (E05_36770), fabF3 (E05_37400).
Step 3: 3-Ketoglutaryl-[acp] methyl ester => 3-Hydroxyglutaryl-[acp] methyl ester. 3-Ketoglutaryl-[acp] methyl ester + NADPH + H+ <=> 3-Hydroxyglutaryl-[acp] methyl ester + NADP+ (R10116, EC 1.1.1.100). Catalysed by 3-oxoacyl-[acyl-carrier protein] reductase: E05_19060.
Step 4: 3-Hydroxyglutaryl-[acp] methyl ester => Enoylglutaryl-[acp] methyl ester. 3-Hydroxyglutaryl-[acp] methyl ester <=> Enoylglutaryl-[acp] methyl ester + H2O (R10117, EC 4.2.1.59). Catalysed by 3-hydroxyacyl-[acyl-carrier-protein] dehydratase: E05_03100.
Step 5: Enoylglutaryl-[acp] methyl ester => Glutaryl-[acp] methyl ester. Enoylglutaryl-[acp] methyl ester + NADPH + H+ <=> Glutaryl-[acp] methyl ester + NADP+ (R10118, EC 1.3.1.10). Catalysed by enoyl-[acyl-carrier protein] reductase I: E05_16460.
Step 6: Glutaryl-[acp] methyl ester => 3-Ketopimeloyl-[acp] methyl ester. Glutaryl-[acp] methyl ester + Malonyl-[acyl-carrier protein] <=> 3-Ketopimeloyl-[acp] methyl ester + CO2 + Acyl-carrier protein (R10119, EC 2.3.1.179, 2.3.1.41). Catalysed by 3-oxoacyl-[acyl-carrier-protein] synthase I: E05_22800; 3-oxoacyl-[acyl-carrier-protein] synthase II: fabF, fabF3.
Step 7: 3-Ketopimeloyl-[acp] methyl ester => 3-Hydroxypimeloyl-[acp] methyl ester. 3-Ketopimeloyl-[acp] methyl ester + NADPH + H+ <=> 3-Hydroxypimeloyl-[acp] methyl ester + NADP+ (R10120, EC 1.1.1.100). Catalysed by 3-oxoacyl-[acyl-carrier protein] reductase: E05_19060.
Step 8: 3-Hydroxypimeloyl-[acp] methyl ester => Enoylpimeloyl-[acp] methyl ester. 3-Hydroxypimeloyl-[acp] methyl ester <=> Enoylpimeloyl-[acp] methyl ester + H2O (R10121, EC 4.2.1.59). Catalysed by 3-hydroxyacyl-[acyl-carrier-protein] dehydratase: E05_03100.
Step 9: Enoylpimeloyl-[acp] methyl ester => Pimeloyl-[acyl-carrier protein] methyl ester. Enoylpimeloyl-[acp] methyl ester + NADPH + H+ <=> Pimeloyl-[acyl-carrier protein] methyl ester + NADP+ (R10122, EC 1.3.1.10). Catalysed by enoyl-[acyl-carrier protein] reductase I: E05_16460.
Step 10: Pimeloyl-[acyl-carrier protein] methyl ester => Pimeloyl-[acyl-carrier protein]. Pimeloyl-[acyl-carrier protein] methyl ester + H2O <=> Pimeloyl-[acyl-carrier protein] + Methanol (R09725, EC 3.1.1.85). Catalysed by pimeloyl-[acyl-carrier protein] methyl ester esterase: bioH (E05_41560).

## Ubiquinone biosynthesis, prokaryotes, chorismate (+ polyprenyl-PP) => ubiquinol (module M00117, complete in this genome)
Step 1: Chorismate <=> 4-Hydroxybenzoate. 4-Hydroxybenzoate + Pyruvate <=> Chorismate (R01302, EC 4.1.3.40). Catalysed by chorismate lyase: E05_00490.
Step 2: 4-Hydroxybenzoate + all-trans-Polyprenyl diphosphate => 4-Hydroxy-3-polyprenylbenzoate. all-trans-Polyprenyl diphosphate + 4-Hydroxybenzoate <=> 4-Hydroxy-3-polyprenylbenzoate + Diphosphate (R05000, EC 2.5.1.39). Catalysed by 4-hydroxybenzoate polyprenyltransferase: ubiA (E05_00500).
Step 3: 4-Hydroxy-3-polyprenylbenzoate => 2-Polyprenylphenol. 2-Polyprenylphenol + CO2 <=> 4-Hydroxy-3-polyprenylbenzoate (R04985, EC 4.1.1.98). Catalysed by 4-hydroxy-3-polyprenylbenzoate decarboxylase: E05_20180.
Step 4: 2-Polyprenylphenol => 2-Polyprenyl-6-hydroxyphenol. 2-Polyprenylphenol + NADPH + H+ + Oxygen <=> 2-Polyprenyl-6-hydroxyphenol + NADP+ + H2O (R08768, EC 1.14.13.240). Catalysed by 2-polyprenylphenol 6-hydroxylase: E05_38880.
Step 5: 2-Polyprenyl-6-hydroxyphenol => 2-Polyprenyl-6-methoxyphenol. 2-Polyprenyl-6-hydroxyphenol + S-Adenosyl-L-methionine <=> 2-Polyprenyl-6-methoxyphenol + S-Adenosyl-L-homocysteine (R08769, EC 2.1.1.222). Catalysed by 2-polyprenyl-6-hydroxyphenyl methylase / 3-demethylubiquinone-9 3-methyltransferase: E05_23530.
Step 6: 2-Polyprenyl-6-methoxyphenol => 2-Methoxy-6-all-trans-polyprenyl-1,4-benzoquinol. 2-Polyprenyl-6-methoxyphenol + Oxygen <=> 2-Methoxy-6-all-trans-polyprenyl-1,4-benzoquinol + H2O (R12658, EC 1.14.13.-). Catalysed by 2-octaprenyl-6-methoxyphenol hydroxylase: E05_38890.
Step 7: 2-Methoxy-6-all-trans-polyprenyl-1,4-benzoquinol => 5-Methoxy-2-methyl-3-(all-trans-polyprenyl)benzene-1,4-diol. S-Adenosyl-L-methionine + 2-Methoxy-6-all-trans-polyprenyl-1,4-benzoquinol <=> S-Adenosyl-L-homocysteine + 5-Methoxy-2-methyl-3-(all-trans-polyprenyl)benzene-1,4-diol (R09737, EC 2.1.1.201). Catalysed by demethylmenaquinone methyltransferase / 2-methoxy-6-polyprenyl-1,4-benzoquinol methylase: ubiE (E05_20280).
Step 8: 5-Methoxy-2-methyl-3-(all-trans-polyprenyl)benzene-1,4-diol => 3-Demethylubiquinol. 5-Methoxy-2-methyl-3-(all-trans-polyprenyl)benzene-1,4-diol + Reduced acceptor + Oxygen <=> 3-Demethylubiquinol + Acceptor + H2O (R12067, EC 1.14.99.60). Catalysed by 3-demethoxyubiquinol 3-hydroxylase: E05_07790.
Step 9: 3-Demethylubiquinol => Ubiquinol. S-Adenosyl-L-methionine + 3-Demethylubiquinol <=> S-Adenosyl-L-homocysteine + Ubiquinol (R12657, EC 2.1.1.64). Catalysed by 2-polyprenyl-6-hydroxyphenyl methylase / 3-demethylubiquinone-9 3-methyltransferase: E05_23530.

## Riboflavin biosynthesis, plants and bacteria, GTP => riboflavin/FMN/FAD (module M00125, complete in this genome)
Step 1: GTP => 2,5-Diamino-6-(5-phospho-D-ribosylamino)pyrimidin-4(3H)-one. GTP + 4 H2O <=> Formate + 2,5-Diamino-6-(5-phospho-D-ribosylamino)pyrimidin-4(3H)-one + 2 Orthophosphate (R00425, EC 3.5.4.25). Catalysed by GTP cyclohydrolase II: E05_16330.
Step 2: 2,5-Diamino-6-(5-phospho-D-ribosylamino)pyrimidin-4(3H)-one => 5-Amino-6-(5'-phosphoribosylamino)uracil. 2,5-Diamino-6-(5-phospho-D-ribosylamino)pyrimidin-4(3H)-one + H2O <=> 5-Amino-6-(5'-phosphoribosylamino)uracil + Ammonia (R03459, EC 3.5.4.26). Catalysed by diaminohydroxyphosphoribosylaminopyrimidine deaminase / 5-amino-6-(5-phosphoribosylamino)uracil reductase: E05_38710.
Step 3: 5-Amino-6-(5'-phosphoribosylamino)uracil => 5-Amino-6-(5'-phospho-D-ribitylamino)uracil. 5-Amino-6-(5'-phospho-D-ribitylamino)uracil + NADP+ <=> 5-Amino-6-(5'-phosphoribosylamino)uracil + NADPH + H+ (R03458, EC 1.1.1.193). Catalysed by diaminohydroxyphosphoribosylaminopyrimidine deaminase / 5-amino-6-(5-phosphoribosylamino)uracil reductase: E05_38710.
Step 4: 5-Amino-6-(5'-phospho-D-ribitylamino)uracil => 5-Amino-6-(1-D-ribitylamino)uracil. 5-Amino-6-(5'-phospho-D-ribitylamino)uracil + H2O <=> 5-Amino-6-(1-D-ribitylamino)uracil + Orthophosphate (R07280, EC 3.1.3.104). Catalysed by FMN hydrolase / 5-amino-6-(5-phospho-D-ribitylamino)uracil phosphatase: E05_07250; FMN hydrolase / 5-amino-6-(5-phospho-D-ribitylamino)uracil phosphatase: E05_20550.
Step 5: New starting compound: D-Ribulose 5-phosphate => L-3,4-Dihydroxybutan-2-one 4-phosphate. D-Ribulose 5-phosphate <=> L-3,4-Dihydroxybutan-2-one 4-phosphate + Formate (R07281, EC 4.1.99.12). Catalysed by 3,4-dihydroxy 2-butanone 4-phosphate synthase: E05_34430.
Step 6: 5-Amino-6-(1-D-ribitylamino)uracil + L-3,4-Dihydroxybutan-2-one 4-phosphate => 6,7-Dimethyl-8-(D-ribityl)lumazine. Reaction R04457.
Step 7: 6,7-Dimethyl-8-(D-ribityl)lumazine => Riboflavin. 2 6,7-Dimethyl-8-(D-ribityl)lumazine <=> Riboflavin + 5-Amino-6-(1-D-ribitylamino)uracil (R00066, EC 2.5.1.9). Catalysed by riboflavin synthase: E05_12620.
Step 8: Riboflavin => FMN. ATP + Riboflavin <=> ADP + FMN (R00549, EC 2.7.1.26). Catalysed by riboflavin kinase / FMN adenylyltransferase: E05_44280.
Step 9: FMN => FAD. ATP + FMN <=> Diphosphate + FAD (R00161, EC 2.7.7.2). Catalysed by riboflavin kinase / FMN adenylyltransferase: E05_44280.

## Tetrahydrofolate biosynthesis, GTP => THF (module M00126, complete in this genome)
Step 1: GTP => Formamidopyrimidine nucleoside triphosphate. GTP + H2O <=> Formamidopyrimidine nucleoside triphosphate (R00428, EC 3.5.4.16). Catalysed by GTP cyclohydrolase IA: E05_24180.
Step 2: Formamidopyrimidine nucleoside triphosphate => 2,5-Diaminopyrimidine nucleoside triphosphate. Formamidopyrimidine nucleoside triphosphate + H2O <=> 2,5-Diaminopyrimidine nucleoside triphosphate + Formate (R05046, EC 3.5.4.16). Catalysed by GTP cyclohydrolase IA: E05_24180.
Step 3: 2,5-Diaminopyrimidine nucleoside triphosphate <=> 2,5-Diamino-6-(5'-triphosphoryl-3',4'-trihydroxy-2'-oxopentyl)-amino-4-oxopyrimidine (R05048, EC 3.5.4.16). Catalysed by GTP cyclohydrolase IA: E05_24180.
Step 4: 2,5-Diamino-6-(5'-triphosphoryl-3',4'-trihydroxy-2'-oxopentyl)-amino-4-oxopyrimidine => 7,8-Dihydroneopterin 3'-triphosphate. 7,8-Dihydroneopterin 3'-triphosphate + H2O <=> 2,5-Diamino-6-(5'-triphosphoryl-3',4'-trihydroxy-2'-oxopentyl)-amino-4-oxopyrimidine (R04639, EC 3.5.4.16). Catalysed by GTP cyclohydrolase IA: E05_24180.
Step 5: 7,8-Dihydroneopterin 3'-triphosphate => Dihydroneopterin phosphate. 7,8-Dihydroneopterin 3'-triphosphate + H2O <=> Dihydroneopterin phosphate + Diphosphate (R04638, EC 3.6.1.67). Catalysed by dihydroneopterin triphosphate diphosphatase: E05_14590.
Step 6: Dihydroneopterin phosphate => 7,8-Dihydroneopterin. Reaction R04621.
  Alternative to steps 5-6: 7,8-Dihydroneopterin 3'-triphosphate => 7,8-Dihydroneopterin. 7,8-Dihydroneopterin 3'-triphosphate + 3 H2O <=> 7,8-Dihydroneopterin + 3 Orthophosphate (R04620, EC 3.1.3.1). Catalysed by alkaline phosphatase: E05_34120.
Step 7: 7,8-Dihydroneopterin => 6-(Hydroxymethyl)-7,8-dihydropterin. 7,8-Dihydroneopterin <=> Glycolaldehyde + 6-(Hydroxymethyl)-7,8-dihydropterin (R03504, EC 4.1.2.25). Catalysed by 7,8-dihydroneopterin aldolase/epimerase/oxygenase: E05_34510.
Step 8: 6-(Hydroxymethyl)-7,8-dihydropterin => 6-Hydroxymethyl-7,8-dihydropterin diphosphate. ATP + 6-(Hydroxymethyl)-7,8-dihydropterin <=> AMP + 6-Hydroxymethyl-7,8-dihydropterin diphosphate (R03503, EC 2.7.6.3). Catalysed by 2-amino-4-hydroxy-6-hydroxymethyldihydropteridine diphosphokinase: folK (E05_02620).
Step 9: From the product of step 7: 6-(Hydroxymethyl)-7,8-dihydropterin => Dihydropteroate. 6-(Hydroxymethyl)-7,8-dihydropterin + 4-Aminobenzoate <=> Dihydropteroate + H2O (R03066, EC 2.5.1.15). Catalysed by dihydropteroate synthase: E05_19200.
Step 10: From the product of step 8: 6-Hydroxymethyl-7,8-dihydropterin diphosphate => Dihydropteroate. 6-Hydroxymethyl-7,8-dihydropterin diphosphate + 4-Aminobenzoate <=> Diphosphate + Dihydropteroate (R03067, EC 2.5.1.15). Catalysed by dihydropteroate synthase: E05_19200.
Step 11: Dihydropteroate => Dihydrofolate. ATP + Dihydropteroate + L-Glutamate <=> ADP + Orthophosphate + Dihydrofolate (R02237, EC 6.3.2.12, 6.3.2.17). Catalysed by dihydrofolate synthase / folylpolyglutamate synthase: E05_22960.
Step 12: Dihydrofolate <=> Tetrahydrofolate. Tetrahydrofolate + NAD+ <=> Dihydrofolate + NADH + H+ (R00936, EC 1.5.1.3). Catalysed by dihydrofolate reductase: E05_44370. Alternatively: Tetrahydrofolate + NADP+ <=> Dihydrofolate + NADPH + H+ (R00939, EC 1.5.1.3). Catalysed by dihydrofolate reductase: E05_44370.

## Pyridoxal phosphate biosynthesis, erythrose-4P => pyridoxal-P (module M00124, complete in this genome)
Step 1: D-Erythrose 4-phosphate <=> 4-Phospho-D-erythronate. D-Erythrose 4-phosphate + NAD+ + H2O <=> 4-Phospho-D-erythronate + NADH + H+ (R01825, EC 1.2.1.72). Catalysed by D-erythrose 4-phosphate dehydrogenase: E05_39090.
Step 2: 4-Phospho-D-erythronate <=> 2-Oxo-3-hydroxy-4-phosphobutanoate. 4-Phospho-D-erythronate + NAD+ <=> 2-Oxo-3-hydroxy-4-phosphobutanoate + NADH + H+ (R04210, EC 1.1.1.290). Catalysed by erythronate-4-phosphate dehydrogenase: pdxB (E05_22910).
Step 3: 2-Oxo-3-hydroxy-4-phosphobutanoate <=> O-Phospho-4-hydroxy-L-threonine. O-Phospho-4-hydroxy-L-threonine + 2-Oxoglutarate <=> 2-Oxo-3-hydroxy-4-phosphobutanoate + L-Glutamate (R05085, EC 2.6.1.52). Catalysed by phosphoserine aminotransferase: E05_10540.
Step 4: O-Phospho-4-hydroxy-L-threonine => 2-Amino-3-oxo-4-phosphonooxybutyrate. O-Phospho-4-hydroxy-L-threonine + NAD+ <=> 2-Amino-3-oxo-4-phosphonooxybutyrate + NADH + H+ (R05681, EC 1.1.1.262). Catalysed by 4-hydroxythreonine-4-phosphate dehydrogenase: E05_44410.
Step 5: 2-Amino-3-oxo-4-phosphonooxybutyrate => 3-Amino-2-oxopropyl phosphate. 2-Amino-3-oxo-4-phosphonooxybutyrate <=> 3-Amino-2-oxopropyl phosphate + CO2 (R07406, EC 1.1.1.262). Catalysed by 4-hydroxythreonine-4-phosphate dehydrogenase: E05_44410.
Step 6: 3-Amino-2-oxopropyl phosphate => Pyridoxine phosphate. 3-Amino-2-oxopropyl phosphate + 1-Deoxy-D-xylulose 5-phosphate <=> Pyridoxine phosphate + Orthophosphate + 2 H2O (R05838, EC 2.6.99.2). Catalysed by pyridoxine 5-phosphate synthase: E05_27440.
Step 7: Pyridoxine phosphate => Pyridoxal phosphate. Reaction R00278.

## Pyrimidine ribonucleotide biosynthesis, UMP => UDP/UTP,CDP/CTP (module M00052, complete in this genome)
Step 1: UMP <=> UDP. ATP + UMP <=> ADP + UDP (R00158, EC 2.7.4.22). Catalysed by uridylate kinase: E05_03010.
Step 2: UDP <=> UTP. ATP + UDP <=> ADP + UTP (R00156, EC 2.7.4.6). Catalysed by nucleoside-diphosphate kinase: E05_26730.
Step 3: UTP => CTP. ATP + UTP + Ammonia <=> ADP + Orthophosphate + CTP (R00571, EC 6.3.4.2). Catalysed by CTP synthase: E05_46140. Alternatively: ATP + UTP + L-Glutamine + H2O <=> ADP + Orthophosphate + CTP + L-Glutamate (R00573, EC 6.3.4.2). Catalysed by CTP synthase: E05_46140.
Step 4: CTP <=> CDP. ATP + CDP <=> ADP + CTP (R00570, EC 2.7.4.6). Catalysed by nucleoside-diphosphate kinase: E05_26730.

## NAD biosynthesis, aspartate => quinolinate => NAD (module M00115, complete in this genome)
Step 1: L-Aspartate => Iminoaspartate. L-Aspartate + Oxygen <=> Iminoaspartate + Hydrogen peroxide (R00481, EC 1.4.3.16). Catalysed by L-aspartate oxidase: E05_27340.
Step 2: Iminoaspartate => Quinolinate. Quinolinate + 2 H2O + Orthophosphate <=> Iminoaspartate + Glycerone phosphate (R04292, EC 2.5.1.72). Catalysed by quinolinate synthase: E05_08390.
Step 3: Quinolinate => Nicotinate D-ribonucleotide. Nicotinate D-ribonucleotide + Diphosphate + CO2 <=> Quinolinate + 5-Phospho-alpha-D-ribose 1-diphosphate (R03348, EC 2.4.2.19). Catalysed by nicotinate-nucleotide pyrophosphorylase (carboxylating): E05_02270.
Step 4: Nicotinate D-ribonucleotide => Deamino-NAD+. ATP + Nicotinate D-ribonucleotide <=> Diphosphate + Deamino-NAD+ (R03005, EC 2.7.7.18). Catalysed by nicotinate-nucleotide adenylyltransferase: E05_07630.
Step 5: Deamino-NAD+ => NAD+. ATP + Deamino-NAD+ + Ammonia <=> AMP + Diphosphate + NAD+ (R00189, EC 6.3.1.5). Catalysed by NAD+ synthase: E05_12150.

## Coenzyme A biosynthesis, pantothenate => CoA (module M00120, complete in this genome)
Step 1: Pantothenate => D-4'-Phosphopantothenate. ATP + Pantothenate <=> ADP + D-4'-Phosphopantothenate (R03018, EC 2.7.1.33). Catalysed by type I pantothenate kinase: E05_01050.
Step 2: D-4'-Phosphopantothenate => (R)-4'-Phosphopantothenoyl-L-cysteine. CTP + D-4'-Phosphopantothenate + L-Cysteine <=> CMP + Diphosphate + (R)-4'-Phosphopantothenoyl-L-cysteine (R04231, EC 6.3.2.5). Catalysed by phosphopantothenoylcysteine decarboxylase / phosphopantothenate---cysteine ligase: E05_31410.
Step 3: (R)-4'-Phosphopantothenoyl-L-cysteine => Pantetheine 4'-phosphate. (R)-4'-Phosphopantothenoyl-L-cysteine <=> Pantetheine 4'-phosphate + CO2 (R03269, EC 4.1.1.36). Catalysed by phosphopantothenoylcysteine decarboxylase / phosphopantothenate---cysteine ligase: E05_31410.
Step 4: Pantetheine 4'-phosphate => Dephospho-CoA. ATP + Pantetheine 4'-phosphate <=> Diphosphate + Dephospho-CoA (R03035, EC 2.7.7.3). Catalysed by pantetheine-phosphate adenylyltransferase: E05_31460.
Step 5: Dephospho-CoA => CoA. ATP + Dephospho-CoA <=> ADP + CoA (R00130, EC 2.7.1.24). Catalysed by dephospho-CoA kinase: E05_02180.

## Molybdenum cofactor biosynthesis, GTP => molybdenum cofactor (module M00880, complete in this genome)
Step 1: GTP => (8S)-3',8-Cyclo-7,8-dihydroguanosine 5'-triphosphate. GTP + S-Adenosyl-L-methionine + Reduced acceptor <=> (8S)-3',8-Cyclo-7,8-dihydroguanosine 5'-triphosphate + 5'-Deoxyadenosine + L-Methionine + Acceptor (R09394, EC 4.1.99.22). Catalysed by GTP 3',8-cyclase: E05_08720.
Step 2: (8S)-3',8-Cyclo-7,8-dihydroguanosine 5'-triphosphate => Precursor Z. (8S)-3',8-Cyclo-7,8-dihydroguanosine 5'-triphosphate + H2O <=> Precursor Z + Diphosphate (R11372, EC 4.6.1.17). Catalysed by cyclic pyranopterin monophosphate synthase: E05_08740.
Step 3: Precursor Z => Molybdopterin. Precursor Z + 2 Thiocarboxy-[sulfur-carrier protein] <=> Molybdopterin + 2 Sulfur-carrier protein (R09395, EC 2.8.1.12). Catalysed by molybdopterin synthase catalytic subunit: E05_08760.
Step 4: Molybdopterin => Adenylated molybdopterin. ATP + Molybdopterin <=> Diphosphate + Adenylated molybdopterin (R09726, EC 2.7.7.75). Catalysed by molybdopterin adenylyltransferase: E05_08730; molybdopterin adenylyltransferase: E05_39620.
Step 5: Adenylated molybdopterin => Molybdoenzyme molybdenum cofactor. Adenylated molybdopterin + Molybdate <=> Molybdoenzyme molybdenum cofactor + AMP + H2O (R09735, EC 2.10.1.1). Catalysed by molybdopterin molybdotransferase: E05_09740.

## Adenine ribonucleotide biosynthesis, IMP => ADP,ATP (module M00049, complete in this genome)
Step 1: IMP => N6-(1,2-Dicarboxyethyl)-AMP. GTP + IMP + L-Aspartate <=> GDP + Orthophosphate + N6-(1,2-Dicarboxyethyl)-AMP (R01135, EC 6.3.4.4). Catalysed by adenylosuccinate synthase: purA (E05_29860).
Step 2: N6-(1,2-Dicarboxyethyl)-AMP => AMP. N6-(1,2-Dicarboxyethyl)-AMP <=> Fumarate + AMP (R01083, EC 4.3.2.2). Catalysed by adenylosuccinate lyase: E05_36400.
